# Cardiolipin Biosynthesis CL(20:2(11Z,14Z)/18:0/18:4(6Z,9Z,12Z,15Z)/20:5(5Z,8Z,11Z,14Z,17Z)) (SMP0318464)

Organism: Mus musculus
Category: Metabolite Pathway / Metabolic

## Reactions among these elements
1. Dihydroxyacetone phosphate + NADH => Glycerol 3-phosphate + NAD; catalysed by Glycerol-3-phosphate dehydrogenase [NAD(+)], cytoplasmic (Gpd1)
2. Eicosadienoyl-CoA + Glycerol 3-phosphate => Coenzyme A + LysoPA(20:2(11Z,14Z)/0:0); catalysed by Glycerol-3-phosphate acyltransferase (Gpam)

## Proteins
Glycerol-3-phosphate dehydrogenase [NAD(+)], cytoplasmic (Gpd1, P13707); Glycerol-3-phosphate dehydrogenase [NAD(+)], cytoplasmic (Gpd1, Q5DTS5); 1-Acyl-sn-glycerol-3-phosphate acyltransferase epsilon (Agpat5, Q9D1E8); 1-acyl-sn-glycerol-3-phosphate acyltransferase epsilon (Agpat5, Q8CGN6); Phosphatidate cytidylyltransferase 2 (Cds2, Q99L43); Phosphatidate cytidylyltransferase 2 (Cds2, Q6NSU1); CDP-diacylglycerol--glycerol-3-phosphate 3-phosphatidyltransferase, mitochondrial (Pgs1, Q8BHF7); CDP-diacylglycerol--glycerol-3-phosphate 3-phosphatidyltransferase, mitochondrial (Pgs1, Q8R4R7); Phosphatidylglycerophosphatase and protein-tyrosine phosphatase 1 (Ptpmt1, Q66GT5); Phosphatidylglycerophosphatase and protein-tyrosine phosphatase 1 (Ptpmt1, Q9D622); Glycerol-3-phosphate acyltransferase; Cardiolipin synthase

## Genes in the diagram
Gpam, Crls1

## Metabolites
Coenzyme A; Cytidine monophosphate; Cytidine triphosphate; Dihydroxyacetone phosphate; Eicosadienoyl-CoA; Glycerol 3-phosphate; Hydrogen Ion; LysoPA(20:2(11Z,14Z)/0:0); NAD; NADH; PA(20:2(11Z,14Z)/18:0); PG(16:0/16:0); Phosphate; Pyrophosphate; Stearoyl-CoA; Water

## Description
Cardiolipin (CL) is an important component of the inner mitochondrial membrane where it constitutes about 20% of the total lipid composition. It is essential for the optimal function of numerous enzymes that are involved in mitochondrial energy metabolism (Wikipedia). Cardiolipin biosynthesis occurs mainly in the mitochondria, but there also exists an alternative synthesis route for CDP-diacylglycerol that takes place in the endoplasmic reticulum. This second route may supplement this pathway. All membrane-localized enzymes are coloured dark green in the image. First, dihydroxyacetone phosphate (or glycerone phosphate) from glycolysis is used by the cytosolic enzyme glycerol-3-phosphate dehydrogenase [NAD(+)] to synthesize sn-glycerol 3-phosphate. Second, the mitochondrial outer membrane enzyme glycerol-3-phosphate acyltransferase esterifies an acyl-group to the sn-1 position of sn-glycerol 3-phosphate to form 1-acyl-sn-glycerol 3-phosphate (lysophosphatidic acid or LPA). Third, the enzyme 1-acyl-sn-glycerol-3-phosphate acyltransferase converts LPA into phosphatidic acid (PA or 1,2-diacyl-sn-glycerol 3-phosphate) by esterifying an acyl-group to the sn-2 position of the glycerol backbone. PA is then transferred to the inner mitochondrial membrane to continue cardiolipin synthesis. Fourth, magnesium-dependent phosphatidate cytidylyltransferase catalyzes the conversion of PA into CDP-diacylglycerol. Fifth, CDP-diacylglycerol--glycerol-3-phosphate 3-phosphatidyltransferase synthesizes phosphatidylglycerophosphate (PGP). Sixth, phosphatidylglycerophosphatase and protein-tyrosine phosphatase dephosphorylates PGP to form phosphatidylglycerol (PG). Last, cardiolipin synthase catalyzes the synthesis of cardiolipin by transferring a phosphatidyl group from a second CDP-diacylglycerol to PG. It requires a divalent metal cation cofactor.

## References
PMID 3027100, PMID 3755721, PMID 3015943, PMID 1721057, PMID 16682971, PMID 16141072